Rhodosporidium toruloides-GEM_v1.3.0 (ranaabarghout/kinGEMs): genome-scale metabolic model of Rhodotorula toruloides NP11
File rhto_20260810_7823.xml in the GitHub repository ranaabarghout/kinGEMs.

The model has 3970 reactions, 2277 metabolites and 832 genes. Metabolites by compartment: cytoplasm 716, mitochondrion 346, endoplasmic reticulum membrane 208, extracellular 155, peroxisome 131, endoplasmic reticulum 123, mitochondrial membrane 121, lipid particle 118, cell envelope 91, nucleus 73, vacuolar membrane 64, Golgi 53, vacuole 41, Golgi membrane 37.
The model file names no subsystems; reactions are grouped by the subsystem or pathway that their identifiers have in BiGG, VMH, KEGG or MetaCyc, so a group may be only a fragment of its pathway.

Subsystems (reactions, genes):
- Transport: 1567, 129
- Reactions with no subsystem: 971, 253
- Biosynthesis of secondary metabolites: 391, 240
- Exchange and demand reactions: 297, 0
- Biosynthesis of antibiotics: 276, 190
- Biosynthesis of amino acids: 138, 107
- Carbon metabolism: 102, 88
- Purine metabolism: 92, 54
- Pyrimidine metabolism: 79, 35
- Sphingolipid metabolism: 75, 9
- Fatty acid metabolism: 75, 15
- Gluconeogenesis: 71, 52
- Glycolysis: 71, 52
- Biosynthesis of unsaturated fatty acids: 69, 10
- Peroxisome: 68, 16
- Fatty acid degradation: 67, 18
- Fatty acid degradation (mitochondrial): 66, 18
- Cysteine and methionine metabolism: 56, 36
- Pyruvate metabolism: 54, 43
- 2-Oxocarboxylic acid metabolism: 54, 32
- Valine, leucine and isoleucine degradation: 51, 25
- Fatty acid elongation: 42, 8
- Glycine, serine and threonine metabolism: 41, 38
- Glyoxylate and dicarboxylate metabolism: 36, 30
- Terpenoid backbone biosynthesis: 36, 12
- Arginine and proline metabolism: 35, 20
- Alanine, aspartate and glutamate metabolism: 34, 27
- Tyrosine metabolism: 33, 16
- Citrate cycle (TCA cycle): 33, 33
- Aminoacyl-tRNA biosynthesis: 33, 30
- Phenylalanine, tyrosine and tryptophan biosynthesis: 31, 18
- Steroid biosynthesis: 31, 16
- Glutathione metabolism: 30, 26
- Tryptophan metabolism: 27, 23
- Nicotinate and nicotinamide metabolism: 26, 15
- One carbon pool by folate: 26, 18
- Pantothenate and CoA biosynthesis: 25, 17
- Amino sugar and nucleotide sugar metabolism: 24, 28
- Histidine metabolism: 23, 16
- Propanoate metabolism: 23, 22
- Valine, leucine and isoleucine biosynthesis: 22, 12
- Pentose phosphate pathway: 22, 19
- Arginine biosynthesis: 22, 15
- Starch and sucrose metabolism: 20, 21
- Fructose and mannose metabolism: 20, 15
- Lysine degradation: 19, 20
- Sulfur metabolism: 18, 29
- Phenylalanine metabolism: 18, 12
- Pentose and glucuronate interconversions: 18, 17
- beta-Alanine metabolism: 17, 12
- Galactose metabolism: 17, 11
- Lysine biosynthesis: 16, 15
- Porphyrin and chlorophyll metabolism: 16, 18
- Glycerolipid metabolism: 16, 17
- Thiamine metabolism: 15, 11
- Riboflavin metabolism: 14, 10
- Autophagy - yeast: 13, 6
- Butanoate metabolism: 12, 8
- Folate biosynthesis: 12, 8
- Oxidative phosphorylation: 12, 23
- N-Glycan biosynthesis: 12, 11
- Selenocompound metabolism: 11, 11
- Ubiquinone and other terpenoid-quinone biosynthesis: 10, 11
- ABC transporters: 10, 2
- Vitamin B6 metabolism: 9, 5
- Glycerophospholipid metabolism: 8, 6
- Fatty acid biosynthesis: 7, 8
- Nitrogen metabolism: 7, 6
- Inositol phosphate metabolism: 7, 4
- Caretonoid metabolism: 7, 2
- MAPK signaling pathway - yeast: 6, 8
- Synthesis and degradation of ketone bodies: 6, 4
- Glycosylphosphatidylinositol (GPI)-anchor biosynthesis: 5, 5
- Longevity regulating pathway - multiple species: 5, 6
- Meiosis - yeast: 5, 10
- Phosphatidylinositol signaling system: 5, 2
- Lipoic acid metabolism: 5, 3
- Alkane metabolism: 5, 4
- Cofactor and Prosthetic Group Biosynthesis: 4, 4
- Biotin metabolism: 4, 4
- Nucleotide Salvage Pathway: 4, 1
- Lysine metabolism: 4, 13
- C5-Branched dibasic acid metabolism: 3, 3
- Monobactam biosynthesis: 3, 3
- RNA degradation: 3, 2
- Taurine and hypotaurine metabolism: 3, 3
- Sesquiterpenoid and triterpenoid biosynthesis: 3, 2
- Fatty acid synthesis: 3, 1
- Ascorbate and aldarate metabolism: 3, 2
- Chloroalkane and chloroalkene degradation: 3, 1
- superpathway of fatty acid biosynthesis II (plant): 3, 4
- oleate biosynthesis I (plants): 3, 4
- gamma-linolenate biosynthesis II (animals): 3, 4
- Fatty acid activation: 3, 4
- Transport, extracellular: 3, 4
- Atrazine degradation: 2, 2
- Other types of O-glycan biosynthesis: 2, 7
- Various types of N-glycan biosynthesis: 2, 5
- Phosphonate and phosphinate metabolism: 2, 1
- Arabinose Metabolism: 2, 2
- Carbon fixation pathways in prokaryotes: 2, 2
- Carbapenem biosynthesis: 2, 2
- Complex Alcohol Metabolism: 2, 1
- Arachidonic acid metabolism: 2, 1
- Alternate Carbon Metabolism: 2, 3
- Phagosome: 2, 0
- 6-gingerol analog biosynthesis (engineered): 2, 1
- Aromatic Compounds Degradation, Toluene Pathway: 2, 2
- 3.1.2.20: 2, 0
- Transport between c and erm: 2, 0
- Transport between c and ce: 2, 0
- Transport, peroxisome: 2, 3
- Quinone Biosynthesis: 1, 2
- Cell cycle - yeast: 1, 1
- dehydro-D-arabinono-1,4-lactone biosynthesis: 1, 1
- Methionine Metabolism: 1, 1
- Mannose type O-glycan biosynthesis: 1, 3
- Sulfur relay system: 1, 2
- NAD Metabolism: 1, 1
- Alternate Carbon: 1, 1
- Sterol Metabolism: 1, 1
- Transport, Peroxisomal: 1, 0
- type IV lipoteichoic acid biosynthesis (S. pneumoniae): 1, 0
- alginate biosynthesis II (bacterial): 1, 0
- glycerol degradation I: 1, 0
- Transport, Endoplasmic Reticular: 1, 0
- sterol:steryl ester interconversion (yeast): 1, 1
- Glutamate metabolism: 1, 1
- 3-chlorotoluene degradation II: 1, 2
- m-cresol degradation: 1, 2
- Xylene degradation: 1, 2
- Aromatic Compound degradation: 1, 2
- Benzoate degradation: 1, 1
- superoxide radicals degradation: 1, 1
- pyridoxal 5'-phosphate biosynthesis II: 1, 1
- Aminobenzoate degradation: 1, 1
- Methylglyoxal Metabolism: 1, 1
- N6-L-threonylcarbamoyladenosine37-modified tRNA biosynthesis: 1, 1
- Glycolysis / Gluconeogenesis: 1, 1
- Limonene and pinene degradation: 1, 1
- Insect hormone biosynthesis: 1, 1
- Carbohydrates and related molecules: 1, 1
- Fatty acid degradation (peroxisome): 1, 1
- 1.14.19.1: 1, 0

Biomass reaction biomass pseudoreaction: 140.9 ATP + 140.9 H2O + lipid + 0.00099 riboflavin + 0.02 sulphate + 1e-06 heme a + protein + carbohydrate + RNA + DNA => 140.9 ADP + biomass + 140.9 H+ + 140.9 phosphate